NAD metabolism in Bacillus cereus VD022
Subsystem of AGORA2 Bacillus cereus VD022, a genome-scale metabolic model of Bacillus cereus VD022, version 2.01. It holds 20 reactions and 31 genes.

1. L-aspartate oxidase, EC 1.4.3.16
   L-aspartate + H2O + O2 → Hydrogen peroxide + Ammonium + Oxaloacetate  (cytosol)
   Genes: WP_001138542.1 or IC1_RS02555
   MetaNetX MNXR81763

2. L-aspartate oxidase, EC 1.4.3.16
   L-aspartate + Fumarate → H+ + Iminoaspartate + Succinate  (cytosol)

3. quinolinate synthase, EC 4.1.99.-
   Dihydroxyacetone phosphate + Iminoaspartate → 2 H2O + phosphate + quinolinate(2-)  (cytosol)
   Genes: 718223.3.515.peg
   MetaNetX MNXR84092

4. Nicotinate-Nucleotide Diphosphorylase (Carboxylating), EC 2.4.2.19
   2 H+ + 5-Phospho-alpha-D-ribose 1-diphosphate + quinolinate(2-) → CO2 + Nicotinate D-ribonucleotide + Diphosphate  (cytosol)
   Genes: 718223.3.514.peg
   Rhea 12736; KEGG R03348; MetaNetX MNXR101980

5. Nicotinate-Nucleotide Adenylyltransferase, EC 2.7.7.1, 2.7.7.18
   ATP + H+ + Nicotinate D-ribonucleotide → Deamino-NAD+ + Diphosphate  (cytosol)
   Genes: 718223.3.610_4.peg
   Rhea 22863; KEGG R03005; MetaNetX MNXR101978

6. NAD synthase (nh3), EC 6.3.1.5, 6.3.5.1
   ATP + Deamino-NAD+ + Ammonium → AMP + H+ + NAD+ + Diphosphate  (cytosol)
   Genes: 718223.3.4085.peg
   Rhea 21191; KEGG R00189; MetaNetX MNXR101897

7. Nicotinate-nucleotide dimethylbenzimidazole phosphoribosyltransferase, EC 2.4.2.21
   5,6-Dimethylbenzimidazole + Nicotinate D-ribonucleotide → N1-(5-Phospho-alpha-D-ribosyl)-5,6-dimethylbenzimidazole + H+ + Nicotinate  (cytosol)
   MetaNetX MNXR3837

8. NAPRTase, EC 2.4.2.11
   H+ + Nicotinate + 5-Phospho-alpha-D-ribose 1-diphosphate → Nicotinate D-ribonucleotide + Diphosphate  (cytosol)
   Genes: WP_000150191.1 or IC1_RS01030 or WP_000658372.1 or IC1_RS27645
   MetaNetX MNXR101910

9. Nicotinate D-Ribonucleotide Phosphohydrolase, EC 3.1.3.-, 3.1.3.5
   H2O + Nicotinate D-ribonucleotide → Nicotinate D-ribonucleoside + phosphate  (cytosol)
   Genes: IC1_RS04170 or IC1_RS09155
   Rhea 30938; KEGG R03346; MetaNetX MNXR102027

10. nucleotide phosphatase, EC 2.4.2.1
   H+ + Nicotinate + alpha-D-Ribose 1-phosphate ⇌ Nicotinate D-ribonucleoside + phosphate  (cytosol)
   Genes: (IC1_RS04240 or IC1_RS26840 or IC1_RS17335) or (WP_000110707.1 or WP_001078446.1)
   MetaNetX MNXR3856

11. Nicotinamide-D-Ribonucleotide Amidohydrolase, EC 3.5.1.42
   H2O + NMN ⇌ Ammonium + Nicotinate D-ribonucleotide  (cytosol)
   Genes: IC1_RS11070 or IC1_RS08490 or WP_000346246.1 or WP_000844642.1 or WP_000768732.1 or IC1_RS09645
   MetaNetX MNXR83456

12. L-aspartate oxidase, EC 1.4.3.16
   L-aspartate + O2 → Hydrogen peroxide + H+ + Iminoaspartate  (cytosol)
   Genes: 718223.3.513.peg
   MetaNetX MNXR81767

13. Aldehyde:Oxygen Oxidoreductase, EC 1.2.3.1
   1-methylnicotinamide + H2O + O2 → N1-Methyl-4-Pyridone-5-Carboxamide + Hydrogen peroxide + H+  (cytosol)
   Genes: WP_000085130.1
   KEGG R04085

14. Aldehyde:Oxygen Oxidoreductase, EC 1.2.3.1
   1-methylnicotinamide + H2O + O2 → N1-Methyl-2-Pyridone-5-Carboxamide + Hydrogen peroxide + H+  (cytosol)
   Genes: WP_000085130.1
   KEGG R08408

15. NAD Kinase, EC 2.7.1.23
   ATP + NAD+ → ADP + H+ + NADP+  (cytosol)
   Genes: WP_000673196.1 or IC1_RS16070
   Rhea 18632; KEGG R00104; MetaNetX MNXR101882

16. NAD kinase (dTTP), EC 2.7.1.23
   dTTP + NAD+ → dTDP + H+ + NADP+  (cytosol)
   Genes: WP_000673196.1 or IC1_RS16070
   MetaNetX MNXR94325

17. nicotinamide-nucleotide adenylyltransferase, EC 2.7.7.1, 2.7.7.18
   ATP + H+ + NMN → NAD+ + Diphosphate  (cytosol)
   Genes: IC1_RS03350 or IC1_RS03035
   Rhea 21363; KEGG R00137; MetaNetX MNXR95841

18. NMN phosphatase, EC 3.1.3.2
   ADP + H+ + NMN → ATP + N-Ribosylnicotinamide  (cytosol)
   Genes: IC1_RS05650
   MetaNetX MNXR4644

19. Purine-Nucleoside Phosphorylase, EC 2.4.2.-, 2.4.2.1
   phosphate + N-Ribosylnicotinamide ⇌ H+ + Nicotinamide + alpha-D-Ribose 1-phosphate  (cytosol)
   Genes: (IC1_RS26840 or IC1_RS17335 or IC1_RS04240) or IC1_RS04240 or (WP_000110707.1 or WP_001078446.1)
   KEGG R02294; MetaNetX MNXR103048

20. nicotinamidase, EC 3.5.1.19
   H2O + Nicotinamide → Nicotinate + Ammonium  (cytosol)
   Genes: IC1_RS13435
   MetaNetX MNXR83458

Genes: WP_001138542.1, IC1_RS02555, 718223.3.513.peg, WP_000085130.1, WP_000673196.1, IC1_RS16070, 718223.3.4085.peg, WP_000150191.1, IC1_RS01030, WP_000658372.1, IC1_RS27645, IC1_RS03350, IC1_RS03035, IC1_RS05650, IC1_RS13435, 718223.3.610_4.peg, 718223.3.514.peg, IC1_RS04240, IC1_RS26840, IC1_RS17335, WP_000110707.1, WP_001078446.1, IC1_RS04170, IC1_RS09155, 718223.3.515.peg, IC1_RS11070, IC1_RS08490, WP_000346246.1, WP_000844642.1, WP_000768732.1, IC1_RS09645